Metabolic pathways - Microbacterium sp. che218 (part 2 of 4)
KEGG pathway micm01100
Organism: Microbacterium sp. che218 (Prokaryotes > Bacteria > Actinomycetota > Microbacterium)
The steps and any description are KEGG's general ones. This genome's genes are matched to them by orthology.
Only part of this genome's gene assignments is listed here.

Glycine cleavage system (module M00621, complete in this genome):
Step 3: Dihydrolipoylprotein <=> Lipoylprotein. Dihydrolipoylprotein + NAD+ <=> Lipoylprotein + NADH + H+ (R03815, EC 1.8.1.4). Catalysed by dihydrolipoyl dehydrogenase: lpdA_1, lpdA_2.
Step 4: From the substrate of step 2: Glycine + Tetrahydrofolate <=> Ammonia + 5,10-Methylenetetrahydrofolate. Glycine + Tetrahydrofolate + NAD+ <=> 5,10-Methylenetetrahydrofolate + Ammonia + CO2 + NADH + H+ (R01221, EC 1.4.1.27). Catalysed by glycine cleavage system P protein (glycine dehydrogenase): gcvP; dihydrolipoyl dehydrogenase: lpdA_1, lpdA_2; glycine cleavage system T protein (aminomethyltransferase): CHE218_00760; glycine cleavage system H protein: gcvH (CHE218_00770).

Leucine biosynthesis, 2-oxoisovalerate => 2-oxoisocaproate (module M00432, complete in this genome):
Step 1: 3-Methyl-2-oxobutanoic acid + Acetyl-CoA <=> alpha-Isopropylmalate. alpha-Isopropylmalate + CoA <=> Acetyl-CoA + 3-Methyl-2-oxobutanoic acid + H2O (R01213, EC 2.3.3.13). Catalysed by 2-isopropylmalate synthase: leuA (CHE218_04370).
Step 2: alpha-Isopropylmalate => (2R,3S)-3-Isopropylmalate. alpha-Isopropylmalate <=> 2-Isopropylmaleate + H2O (R03968, EC 4.2.1.33). Catalysed by 3-isopropylmalate/(R)-2-methylmalate dehydratase large subunit: leuC (CHE218_02550); 3-isopropylmalate/(R)-2-methylmalate dehydratase small subunit: leuD (CHE218_02560). Then: (2R,3S)-3-Isopropylmalate <=> 2-Isopropylmaleate + H2O (R04001, EC 4.2.1.33). Catalysed by 3-isopropylmalate/(R)-2-methylmalate dehydratase large subunit: leuC; 3-isopropylmalate/(R)-2-methylmalate dehydratase small subunit: leuD.
Step 3: (2R,3S)-3-Isopropylmalate <=> 4-Methyl-2-oxopentanoate. (2R,3S)-3-Isopropylmalate + NAD+ <=> (2S)-2-Isopropyl-3-oxosuccinate + NADH + H+ (R04426, EC 1.1.1.85). Catalysed by 3-isopropylmalate dehydrogenase: CHE218_02310. Then: 4-Methyl-2-oxopentanoate + CO2 <=> (2S)-2-Isopropyl-3-oxosuccinate (R01652). Non-enzymatic.

Lipoic acid biosynthesis, plants and bacteria, octanoyl-ACP => dihydrolipoyl-E2/H (module M00881, complete in this genome):
Step 1: Octanoyl-[acp] <=> [Lipoyl-carrier protein E2]-N6-octanoyl-L-lysine. Octanoyl-[acp] + Lipoyl-carrier protein E2 <=> [Lipoyl-carrier protein E2]-N6-octanoyl-L-lysine + Acyl-carrier protein (R12427, EC 2.3.1.181). Catalysed by lipoyl(octanoyl) transferase: lipB (CHE218_02790).
Step 2: [Lipoyl-carrier protein E2]-N6-octanoyl-L-lysine <=> Enzyme N6-(dihydrolipoyl)lysine. [Lipoyl-carrier protein E2]-N6-octanoyl-L-lysine + [Fe-S] cluster scaffold protein carrying a [4Fe-4S]2+ cluster + 2 S-Adenosyl-L-methionine + 2 Reduced [2Fe-2S] ferredoxin + 8 H+ <=> Enzyme N6-(dihydrolipoyl)lysine + [Fe-S] cluster scaffold protein + 2 Hydrogen sulfide + 4 Fe2+ + 2 L-Methionine + 2 5'-Deoxyadenosine + 2 Oxidized [2Fe-2S] ferredoxin (R12423, EC 2.8.1.8). Catalysed by lipoyl synthase: lipA (CHE218_02780).
Step 3: From the substrate of step 1: Octanoyl-[acp] <=> [Glycine cleavage system H]-N6-octanoyl-L-lysine. Octanoyl-[acp] + Glycine cleavage system H <=> [Glycine cleavage system H]-N6-octanoyl-L-lysine + Acyl-carrier protein (R12428, EC 2.3.1.181). Catalysed by lipoyl(octanoyl) transferase: lipB.
Step 4: [Glycine cleavage system H]-N6-octanoyl-L-lysine <=> Dihydrolipoylprotein. [Glycine cleavage system H]-N6-octanoyl-L-lysine + [Fe-S] cluster scaffold protein carrying a [4Fe-4S]2+ cluster + 2 S-Adenosyl-L-methionine + 2 Reduced [2Fe-2S] ferredoxin + 8 H+ <=> Dihydrolipoylprotein + [Fe-S] cluster scaffold protein + 2 Hydrogen sulfide + 4 Fe2+ + 2 L-Methionine + 2 5'-Deoxyadenosine + 2 Oxidized [2Fe-2S] ferredoxin (R12424, EC 2.8.1.8). Catalysed by lipoyl synthase: lipA.

Pyrimidine deoxyribonucleotide biosynthesis, UDP => dTTP (module M00938, complete in this genome):
Step 1: UDP <=> dUDP. Reaction R02018 (nrdE, nrdF), as in step 7 of module M00053.
Step 2: dUDP <=> dUTP. Reaction R02331 (ndk), as in step 8 of module M00053.
Step 3: dUTP <=> dUMP. dUTP + H2O <=> dUMP + Diphosphate (R02100, EC 3.6.1.23). Catalysed by dUTP diphosphatase: dut (CHE218_05140).
Step 4: dUMP <=> dTMP. Reaction R02101 or R06613.
Step 5: dTMP <=> dTDP. Reaction R02094.
Step 6: dTDP <=> dTTP. ATP + dTDP <=> ADP + dTTP (R02093, EC 2.7.4.6). Catalysed by nucleoside-diphosphate kinase: ndk.

Proline biosynthesis, glutamate => proline (module M00015, complete in this genome):
Step 1: L-Glutamate <=> L-Glutamyl 5-phosphate. ATP + L-Glutamate <=> ADP + L-Glutamyl 5-phosphate (R00239, EC 2.7.2.11). Catalysed by glutamate 5-kinase: CHE218_03960.
Step 2: L-Glutamyl 5-phosphate <=> L-Glutamate 5-semialdehyde. L-Glutamate 5-semialdehyde + Orthophosphate + NADP+ <=> L-Glutamyl 5-phosphate + NADPH + H+ (R03313, EC 1.2.1.41). Catalysed by glutamate-5-semialdehyde dehydrogenase: CHE218_03970.
Step 3: L-Glutamate 5-semialdehyde <=> (S)-1-Pyrroline-5-carboxylate. L-Glutamate 5-semialdehyde <=> (S)-1-Pyrroline-5-carboxylate + H2O (R03314). Non-enzymatic.
Step 4: (S)-1-Pyrroline-5-carboxylate <=> L-Proline. L-Proline + NADP+ <=> (S)-1-Pyrroline-5-carboxylate + NADPH + H+ (R01251, EC 1.5.1.2). Catalysed by pyrroline-5-carboxylate reductase: proC (CHE218_27610).

Coenzyme A biosynthesis, pantothenate => CoA (module M00120, complete in this genome):
Step 1: Pantothenate <=> D-4'-Phosphopantothenate. ATP + Pantothenate <=> ADP + D-4'-Phosphopantothenate (R03018, EC 2.7.1.33). Catalysed by type I pantothenate kinase: coaA (CHE218_15000).
Step 2: D-4'-Phosphopantothenate <=> (R)-4'-Phosphopantothenoyl-L-cysteine. Reaction R04230 or R04231.
Step 3: (R)-4'-Phosphopantothenoyl-L-cysteine <=> Pantetheine 4'-phosphate. Reaction R03269.
Step 4: Pantetheine 4'-phosphate <=> Dephospho-CoA. ATP + Pantetheine 4'-phosphate <=> Diphosphate + Dephospho-CoA (R03035, EC 2.7.7.3). Catalysed by pantetheine-phosphate adenylyltransferase: coaD (CHE218_02650).
Step 5: Dephospho-CoA <=> CoA. ATP + Dephospho-CoA <=> ADP + CoA (R00130, EC 2.7.1.24). Catalysed by dephospho-CoA kinase: coaE (CHE218_07560).

UDP-Glc biosynthesis, Glc => UDP-Glc (module M00549, complete in this genome):
Step 1: alpha-D-Glucose <=> alpha-D-Glucose 6-phosphate. Reaction R01786 (CHE218_21460, CHE218_30290), as in step 1 of module M00001.
Step 2: alpha-D-Glucose 6-phosphate <=> D-Glucose 1-phosphate. D-Glucose 1-phosphate <=> alpha-D-Glucose 6-phosphate (R00959, EC 5.4.2.2). Catalysed by phosphoglucomutase: pgm (CHE218_25620).
Step 3: D-Glucose 1-phosphate <=> UDP-glucose. UTP + D-Glucose 1-phosphate <=> Diphosphate + UDP-glucose (R00289, EC 2.7.7.9). Catalysed by UTP--glucose-1-phosphate uridylyltransferase: galU (CHE218_32260).

Galactose degradation, Leloir pathway, galactose => alpha-D-glucose-1P (module M00632, complete in this genome):
Step 1: D-Galactose <=> alpha-D-Galactose. Reaction R10619.
Step 2: alpha-D-Galactose <=> alpha-D-Galactose 1-phosphate. ATP + alpha-D-Galactose <=> ADP + alpha-D-Galactose 1-phosphate (R01092, EC 2.7.1.6). Catalysed by galactokinase: galK (CHE218_25270).
Step 3: alpha-D-Galactose 1-phosphate + UDP-glucose <=> UDP-alpha-D-galactose + D-Glucose 1-phosphate. UDP-glucose + alpha-D-Galactose 1-phosphate <=> D-Glucose 1-phosphate + UDP-alpha-D-galactose (R00955, EC 2.7.7.12). Catalysed by UDPglucose--hexose-1-phosphate uridylyltransferase: galT (CHE218_25280).
Step 4: UDP-alpha-D-galactose <=> UDP-glucose. UDP-glucose <=> UDP-alpha-D-galactose (R00291, EC 5.1.3.2). Catalysed by UDP-glucose 4-epimerase: galE (CHE218_30650).

Cysteine biosynthesis, serine => cysteine (module M00021, complete in this genome):
Step 1: L-Serine <=> O-Acetyl-L-serine. L-Serine + Acetyl-CoA <=> O-Acetyl-L-serine + CoA (R00586, EC 2.3.1.30). Catalysed by serine O-acetyltransferase: cysE (CHE218_11250).
Step 2: O-Acetyl-L-serine + Hydrogen sulfide <=> L-Cysteine. O-Acetyl-L-serine + Hydrogen sulfide <=> L-Cysteine + Acetate (R00897, EC 2.5.1.47). Catalysed by cysteine synthase: cysK (CHE218_11240).

Adenine ribonucleotide biosynthesis, IMP => ADP,ATP (module M00049, complete in this genome):
Step 1: IMP <=> N6-(1,2-Dicarboxyethyl)-AMP. Reaction R01135.
Step 2: N6-(1,2-Dicarboxyethyl)-AMP <=> AMP. N6-(1,2-Dicarboxyethyl)-AMP <=> Fumarate + AMP (R01083, EC 4.3.2.2). Catalysed by adenylosuccinate lyase: purB.
Step 3: AMP => ADP. Reaction R00127 or R00333.
Step 4: ADP <=> ATP. ATP + NDP <=> ADP + Nucleoside triphosphate (R00331, EC 2.7.4.6). Catalysed by nucleoside-diphosphate kinase: ndk.

dTDP-L-Rha biosynthesis, Glc-1P => dTDP-L-Rha (module M00793, complete in this genome):
Step 1: D-Glucose 1-phosphate <=> dTDP-glucose. dTTP + D-Glucose 1-phosphate <=> Diphosphate + dTDP-glucose (R02328, EC 2.7.7.24). Catalysed by glucose-1-phosphate thymidylyltransferase: rfbA (CHE218_12500).
Step 2: dTDP-glucose <=> dTDP-4-oxo-6-deoxy-D-glucose. dTDP-glucose <=> dTDP-4-oxo-6-deoxy-D-glucose + H2O (R06513, EC 4.2.1.46). Catalysed by dTDP-glucose 4,6-dehydratase: rfbB (CHE218_12490).
Step 3: dTDP-4-oxo-6-deoxy-D-glucose <=> dTDP-4-dehydro-beta-L-rhamnose. Reaction R06514.
Step 4: dTDP-4-dehydro-beta-L-rhamnose <=> dTDP-L-rhamnose. Reaction R02777.

Proline degradation, proline => glutamate (module M00970, complete in this genome):
Step 1: L-Proline <=> (S)-1-Pyrroline-5-carboxylate. L-Proline + Quinone <=> (S)-1-Pyrroline-5-carboxylate + Hydroquinone (R01253, EC 1.5.5.2). Catalysed by RHH-type transcriptional regulator, proline utilization regulon repressor / proline dehydrogenase / delta 1-pyrroline-5-carboxylate dehydrogenase: CHE218_24340, CHE218_28440.
Step 2: (S)-1-Pyrroline-5-carboxylate <=> L-Glutamate 5-semialdehyde. L-Glutamate 5-semialdehyde <=> (S)-1-Pyrroline-5-carboxylate + H2O (R03314). Non-enzymatic.
Step 3: L-Glutamate 5-semialdehyde <=> L-Glutamate. L-Glutamate 5-semialdehyde + NADP+ + H2O <=> L-Glutamate + NADPH + H+ (R13148, EC 1.2.1.88). Catalysed by RHH-type transcriptional regulator, proline utilization regulon repressor / proline dehydrogenase / delta 1-pyrroline-5-carboxylate dehydrogenase: CHE218_24340, CHE218_28440.

Thiamine salvage pathway, HMP/HET => TMP (module M00899, complete in this genome):
Step 1: 5-(2-Hydroxyethyl)-4-methylthiazole <=> 4-Methyl-5-(2-phosphooxyethyl)thiazole. ATP + 5-(2-Hydroxyethyl)-4-methylthiazole <=> ADP + 4-Methyl-5-(2-phosphooxyethyl)thiazole (R04448, EC 2.7.1.50). Catalysed by hydroxyethylthiazole kinase: thiM (CHE218_23760).
Step 2: New starting compound: 4-Amino-5-hydroxymethyl-2-methylpyrimidine <=> 4-Amino-2-methyl-5-(phosphooxymethyl)pyrimidine. Reaction R03471.
Step 3: 4-Amino-2-methyl-5-(phosphooxymethyl)pyrimidine <=> 4-Amino-5-hydroxymethyl-2-methylpyrimidine diphosphate. Reaction R04509.
Step 4: 4-Amino-5-hydroxymethyl-2-methylpyrimidine diphosphate + 4-Methyl-5-(2-phosphooxyethyl)thiazole <=> Thiamin monophosphate. 4-Amino-5-hydroxymethyl-2-methylpyrimidine diphosphate + 4-Methyl-5-(2-phosphooxyethyl)thiazole <=> Diphosphate + Thiamin monophosphate (R03223, EC 2.5.1.3). Catalysed by thiamine-phosphate pyrophosphorylase: thiE (CHE218_23750).

Reductive citrate cycle (Arnon-Buchanan cycle) (module M00173, partly present):
Step 1: Acetyl-CoA <=> Pyruvate. Reaction R01196 or R10866.
Step 2: Pyruvate <=> Phosphoenolpyruvate. Reaction R00199 or R00206.
Step 3: Phosphoenolpyruvate <=> Oxaloacetate. Orthophosphate + Oxaloacetate <=> H2O + Phosphoenolpyruvate + CO2 (R00345, EC 4.1.1.31). Catalysed by phosphoenolpyruvate carboxylase: CHE218_00020.
- Alternative to steps 2-3: Pyruvate <=> Oxaloacetate. ATP + Pyruvate + HCO3- <=> ADP + Orthophosphate + Oxaloacetate (R00344, EC 6.4.1.1). Catalysed by pyruvate carboxylase: CHE218_08910.
Step 4: Oxaloacetate <=> (S)-Malate. Reaction R00342.
Step 5: (S)-Malate <=> Fumarate. Reaction R01082 (CHE218_00280), as in step 9 of module M00009.
Step 6: Fumarate <=> Succinate. Reaction R02164 (sdhA, CHE218_13130, sdhC, sdhD), as in step 8 of module M00009.
Step 7: Succinate <=> Succinyl-CoA. Reaction R00405 (sucD, sucC), as in step 7 of module M00009.
Step 8: Succinyl-CoA <=> 2-Oxoglutarate. Reaction R01197.
Step 9: 2-Oxoglutarate <=> Isocitrate. Reaction R00267 (CHE218_13700), as in step 3 of module M00009.
Step 10: Isocitrate <=> cis-Aconitate. Reaction R01900 (acnA), as in step 2 of module M00009.
Step 11: cis-Aconitate <=> Citrate. Reaction R01325 (acnA), as in step 2 of module M00009.
Step 12: Citrate <=> (3S)-Citryl-CoA. Reaction R01322.
Step 13: (3S)-Citryl-CoA <=> Oxaloacetate + Acetyl-CoA. Reaction R00354.

Heme biosynthesis, plants and bacteria, glutamate => heme (module M00121, partly present):
Step 1: L-Glutamate <=> L-Glutamyl-tRNA(Glu). tRNA(Glu) + L-Glutamate + ATP <=> L-Glutamyl-tRNA(Glu) + Diphosphate + AMP (R05578, EC 6.1.1.17). Catalysed by glutamyl-tRNA synthetase: gltX (CHE218_02370).
Step 2: L-Glutamyl-tRNA(Glu) <=> (S)-4-Amino-5-oxopentanoate. L-Glutamyl-tRNA(Glu) + NADPH + H+ <=> (S)-4-Amino-5-oxopentanoate + tRNA(Glu) + NADP+ (R04109, EC 1.2.1.70). Catalysed by glutamyl-tRNA reductase: CHE218_23460.
Step 3: (S)-4-Amino-5-oxopentanoate <=> 5-Aminolevulinate. 5-Aminolevulinate <=> (S)-4-Amino-5-oxopentanoate (R02272, EC 5.4.3.8). Catalysed by glutamate-1-semialdehyde 2,1-aminomutase: hemL (CHE218_23560).
Step 4: 5-Aminolevulinate <=> Porphobilinogen. 2 5-Aminolevulinate <=> Porphobilinogen + 2 H2O (R00036, EC 4.2.1.24). Catalysed by porphobilinogen synthase: hemB (CHE218_23550).
Step 5: Porphobilinogen <=> Hydroxymethylbilane. 4 Porphobilinogen + H2O <=> Hydroxymethylbilane + 4 Ammonia (R00084, EC 2.5.1.61). Catalysed by hydroxymethylbilane synthase: hemC (CHE218_23530).
Step 6: Hydroxymethylbilane <=> Uroporphyrinogen III. Reaction R03165.
Step 7: Uroporphyrinogen III <=> Coproporphyrinogen III. Uroporphyrinogen III <=> Coproporphyrinogen III + 4 CO2 (R03197, EC 4.1.1.37). Catalysed by uroporphyrinogen decarboxylase: hemE (CHE218_23470).
Step 8: Coproporphyrinogen III <=> Protoporphyrinogen IX. Reaction R03220 or R06895.
Step 9: Protoporphyrinogen IX <=> Protoporphyrin. Protoporphyrinogen IX + 3 Oxygen <=> Protoporphyrin + 3 Hydrogen peroxide (R03222, EC 1.3.3.4). Catalysed by protoporphyrinogen/coproporphyrinogen III oxidase: hemG (CHE218_23480).
Step 10: Protoporphyrin <=> Heme. Reaction R00310.

Siroheme biosynthesis, glutamyl-tRNA => siroheme (module M00846, partly present):
Step 1: L-Glutamyl-tRNA(Glu) <=> (S)-4-Amino-5-oxopentanoate. Reaction R04109 (CHE218_23460), as in step 2 of module M00121.
Step 2: (S)-4-Amino-5-oxopentanoate <=> 5-Aminolevulinate. Reaction R02272 (hemL), as in step 3 of module M00121.
Step 3: 5-Aminolevulinate <=> Porphobilinogen. Reaction R00036 (hemB), as in step 4 of module M00121.
Step 4: Porphobilinogen <=> Hydroxymethylbilane. Reaction R00084 (hemC), as in step 5 of module M00121.
Step 5: Hydroxymethylbilane <=> Uroporphyrinogen III. Reaction R03165.
Step 6: Uroporphyrinogen III <=> Precorrin 2. 2 S-Adenosyl-L-methionine + Uroporphyrinogen III <=> 2 S-Adenosyl-L-homocysteine + Precorrin 2 (R03194, EC 2.1.1.107). Catalysed by uroporphyrin-III C-methyltransferase / precorrin-2 dehydrogenase / sirohydrochlorin ferrochelatase: cobA (CHE218_13910).
Step 7: Precorrin 2 <=> Sirohydrochlorin. Precorrin 2 + NAD+ <=> Sirohydrochlorin + NADH + H+ (R03947, EC 1.3.1.76). Catalysed by uroporphyrin-III C-methyltransferase / precorrin-2 dehydrogenase / sirohydrochlorin ferrochelatase: cobA.
Step 8: Sirohydrochlorin <=> Siroheme. Siroheme + 2 H+ <=> Fe2+ + Sirohydrochlorin (R02864, EC 4.99.1.4). Catalysed by uroporphyrin-III C-methyltransferase / precorrin-2 dehydrogenase / sirohydrochlorin ferrochelatase: cobA.

Glyoxylate cycle (module M00012, partly present):
Step 1: Acetyl-CoA + Oxaloacetate <=> Citrate. Reaction R00351 (CHE218_00990, CHE218_19760, CHE218_19770, CHE218_24140), as in step 1 of module M00009.
Step 2: Citrate <=> cis-Aconitate. Reaction R01325 (acnA), as in step 2 of module M00009.
Step 3: cis-Aconitate <=> Isocitrate. Reaction R01900 (acnA), as in step 2 of module M00009.
Step 4: Isocitrate <=> Glyoxylate. Isocitrate <=> Succinate + Glyoxylate (R00479, EC 4.1.3.1). Catalysed by isocitrate/methylisocitrate lyase: aceA.
Step 5: Acetyl-CoA + Glyoxylate <=> (S)-Malate. (S)-Malate + CoA <=> Acetyl-CoA + H2O + Glyoxylate (R00472, EC 2.3.3.9). Catalysed by malate synthase: aceB (CHE218_28980).
Step 6: (S)-Malate <=> Oxaloacetate. Reaction R00342.

Trehalose biosynthesis, D-glucose-1P => trehalose (module M00565, partly present):
Step 1: D-Glucose 1-phosphate <=> ADP-glucose. ATP + D-Glucose 1-phosphate <=> Diphosphate + ADP-glucose (R00948, EC 2.7.7.27). Catalysed by glucose-1-phosphate adenylyltransferase: glgC (CHE218_07030).
Step 2: ADP-glucose <=> Amylose. Reaction R02421.
Step 3: Amylose <=> Starch (R02110, EC 2.4.1.18). Catalysed by 1,4-alpha-glucan branching enzyme: glgB (CHE218_03130).
Step 4: Starch <=> Maltodextrin. Starch + n H2O <=> (n+1) Maltodextrin (R11261, EC 3.2.1.68). Catalysed by isoamylase: glgX_1 (CHE218_03150), glgX_2 (CHE218_16740).
Step 5: Maltodextrin <=> 1-alpha-D-[(1->4)-alpha-D-Glucosyl](n-1)-alpha-D-glucopyranoside (R01824, EC 5.4.99.15). Catalysed by (1->4)-alpha-D-glucan 1-alpha-D-glucosylmutase: treY (CHE218_16730).
Step 6: 1-alpha-D-[(1->4)-alpha-D-Glucosyl](n-1)-alpha-D-glucopyranoside <=> alpha,alpha-Trehalose. 1-alpha-D-[(1->4)-alpha-D-Glucosyl](n-1)-alpha-D-glucopyranoside + H2O <=> alpha,alpha-Trehalose + Maltodextrin (R11256, EC 3.2.1.141). Catalysed by maltooligosyltrehalose trehalohydrolase: treZ (CHE218_16720).

NAD biosynthesis, aspartate => quinolinate => NAD (module M00115, partly present):
Step 1: L-Aspartate <=> Iminoaspartate. L-Aspartate + Oxygen <=> Iminoaspartate + Hydrogen peroxide (R00481, EC 1.4.3.16). Catalysed by L-aspartate oxidase: nadB (CHE218_00700).
Step 2: Iminoaspartate <=> Quinolinate. Quinolinate + 2 H2O + Orthophosphate <=> Iminoaspartate + Glycerone phosphate (R04292, EC 2.5.1.72). Catalysed by quinolinate synthase: nadA (CHE218_00710).
Step 3: Quinolinate <=> Nicotinate D-ribonucleotide. Nicotinate D-ribonucleotide + Diphosphate + CO2 <=> Quinolinate + 5-Phospho-alpha-D-ribose 1-diphosphate (R03348, EC 2.4.2.19). Catalysed by nicotinate-nucleotide pyrophosphorylase (carboxylating): nadC (CHE218_00690).
Step 4: Nicotinate D-ribonucleotide <=> Deamino-NAD+. ATP + Nicotinate D-ribonucleotide <=> Diphosphate + Deamino-NAD+ (R03005, EC 2.7.7.18). Catalysed by nicotinate-nucleotide adenylyltransferase: nadD (CHE218_03990).
Step 5: Deamino-NAD+ <=> NAD+. Reaction R00189 or R00257.

F420 biosynthesis, archaea (module M00378, partly present):
Step 1: 5-Amino-6-(1-D-ribitylamino)uracil <=> 5-Amino-5-(4-hydroxybenzyl)-6-(D-ribitylimino)-5,6-dihydrouracil. 5-Amino-6-(1-D-ribitylamino)uracil + L-Tyrosine + S-Adenosyl-L-methionine <=> 5-Amino-5-(4-hydroxybenzyl)-6-(D-ribitylimino)-5,6-dihydrouracil + Iminoglycine + L-Methionine + 5'-Deoxyadenosine (R12161, EC 2.5.1.147). Catalysed by FO synthase: CHE218_23640.
Step 2: 5-Amino-5-(4-hydroxybenzyl)-6-(D-ribitylimino)-5,6-dihydrouracil <=> 7,8-Didemethyl-8-hydroxy-5-deazariboflavin. 5-Amino-5-(4-hydroxybenzyl)-6-(D-ribitylimino)-5,6-dihydrouracil + S-Adenosyl-L-methionine <=> 7,8-Didemethyl-8-hydroxy-5-deazariboflavin + Ammonia + L-Methionine + 5'-Deoxyadenosine (R12162, EC 4.3.1.32). Catalysed by FO synthase: CHE218_23640.
Step 3: New starting compound: (2S)-2-Phospholactate <=> (2S)-Lactyl-2-diphospho-5'-guanosine. (2S)-2-Phospholactate + GTP <=> (2S)-Lactyl-2-diphospho-5'-guanosine + Diphosphate (R09397, EC 2.7.7.68). Catalysed by 2-phospho-L-lactate/phosphoenolpyruvate guanylyltransferase: cofC (CHE218_23610).
Step 4: (2S)-Lactyl-2-diphospho-5'-guanosine + 7,8-Didemethyl-8-hydroxy-5-deazariboflavin <=> Coenzyme F420-0. 7,8-Didemethyl-8-hydroxy-5-deazariboflavin + (2S)-Lactyl-2-diphospho-5'-guanosine <=> Coenzyme F420-0 + GMP (R09398, EC 2.7.8.28). Catalysed by LPPG:FO 2-phospho-L-lactate transferase: cofD (CHE218_23600).
Step 5: Coenzyme F420-0 <=> Coenzyme F420-1. Reaction R09399.
Step 6: Coenzyme F420-1 <=> Coenzyme F420. Reaction R09400.

Fatty acid biosynthesis, initiation (module M00082, partly present):
Step 1: Acetyl-CoA <=> Malonyl-CoA. ATP + Acetyl-CoA + HCO3- <=> ADP + Orthophosphate + Malonyl-CoA (R00742, EC 6.4.1.2). Catalysed by acetyl-CoA/propionyl-CoA/long-chain acyl-CoA carboxylase, biotin carboxylase, biotin carboxyl carrier protein: CHE218_12790.
Step 2: Malonyl-CoA <=> Malonyl-[acyl-carrier protein]. Malonyl-CoA + Acyl-carrier protein <=> CoA + Malonyl-[acyl-carrier protein] (R01626, EC 2.3.1.39). Catalysed by [acyl-carrier-protein] S-malonyltransferase: CHE218_04750.
Step 3: From the substrate of step 1: Acetyl-CoA <=> Acetyl-[acyl-carrier protein]. Reaction R01624.
Step 4: Acetyl-[acyl-carrier protein] + Malonyl-[acyl-carrier protein] <=> Acetoacetyl-[acp]. Acetyl-[acyl-carrier protein] + Malonyl-[acyl-carrier protein] <=> Acetoacetyl-[acp] + CO2 + Acyl-carrier protein (R04355, EC 2.3.1.179). Catalysed by 3-oxoacyl-[acyl-carrier-protein] synthase II: CHE218_04720.
- Alternative to steps 3-4: Acetyl-CoA + Malonyl-[acyl-carrier protein] <=> Acetoacetyl-[acp]. Acetyl-CoA + Malonyl-[acyl-carrier protein] <=> Acetoacetyl-[acp] + CoA + CO2 (R10707, EC 2.3.1.180). Catalysed by 3-oxoacyl-[acyl-carrier-protein] synthase III: CHE218_04740.

Proline metabolism (module M00972, partly present):
Step 1: L-Ornithine <=> L-Glutamate 5-semialdehyde. L-Ornithine + 2-Oxoglutarate <=> L-Glutamate 5-semialdehyde + L-Glutamate (R00667, EC 2.6.1.13). Catalysed by ornithine--oxo-acid transaminase: rocD (CHE218_24450).
Step 2: L-Glutamate 5-semialdehyde <=> (S)-1-Pyrroline-5-carboxylate. L-Glutamate 5-semialdehyde <=> (S)-1-Pyrroline-5-carboxylate + H2O (R03314). Non-enzymatic.
Step 3: (S)-1-Pyrroline-5-carboxylate <=> L-Proline. L-Proline + NAD+ <=> (S)-1-Pyrroline-5-carboxylate + NADH + H+ (R01248, EC 1.5.1.2). Catalysed by pyrroline-5-carboxylate reductase: proC. Alternatively: Reaction R01251 (proC), as in step 4 of module M00015.
Step 4: L-Proline <=> (S)-1-Pyrroline-5-carboxylate. Reaction R01253 (CHE218_24340, CHE218_28440), as in step 1 of module M00970.

Pyrimidine ribonucleotide biosynthesis, UMP => UDP/UTP,CDP/CTP (module M00052, partly present):
Step 1: UMP <=> UDP. ATP + UMP <=> ADP + UDP (R00158, EC 2.7.4.22). Catalysed by uridylate kinase: pyrH (CHE218_03020).
Step 2: UDP <=> UTP. ATP + UDP <=> ADP + UTP (R00156, EC 2.7.4.6). Catalysed by nucleoside-diphosphate kinase: ndk.
Step 3: UTP <=> CTP. Reaction R00571 or R00573.
Step 4: CTP <=> CDP. ATP + CDP <=> ADP + CTP (R00570, EC 2.7.4.6). Catalysed by nucleoside-diphosphate kinase: ndk.

Isoleucine biosynthesis, pyruvate => 2-oxobutanoate (module M00535, partly present):
Step 1: Pyruvate <=> (R)-2-Methylmalate. Reaction R07399.
Step 2: (R)-2-Methylmalate <=> 2-Methylmaleate. (R)-2-Methylmalate <=> 2-Methylmaleate + H2O (R03896, EC 4.2.1.35). Catalysed by 3-isopropylmalate/(R)-2-methylmalate dehydratase large subunit: leuC; 3-isopropylmalate/(R)-2-methylmalate dehydratase small subunit: leuD.
Step 3: 2-Methylmaleate <=> D-erythro-3-Methylmalate. 2-Methylmaleate + H2O <=> D-erythro-3-Methylmalate (R03898, EC 4.2.1.35). Catalysed by 3-isopropylmalate/(R)-2-methylmalate dehydratase large subunit: leuC; 3-isopropylmalate/(R)-2-methylmalate dehydratase small subunit: leuD.
Step 4: D-erythro-3-Methylmalate <=> 2-Oxobutanoate. 2-Oxobutanoate + CO2 + NADH + H+ <=> D-erythro-3-Methylmalate + NAD+ (R00994, EC 1.1.1.85). Catalysed by 3-isopropylmalate dehydrogenase: CHE218_02310.

Serine biosynthesis, glycerate-3P => serine (module M00020, partly present):
Step 1: 3-Phospho-D-glycerate <=> 3-Phosphonooxypyruvate. 3-Phospho-D-glycerate + NAD+ <=> 3-Phosphonooxypyruvate + NADH + H+ (R01513, EC 1.1.1.95). Catalysed by D-3-phosphoglycerate dehydrogenase / 2-oxoglutarate reductase: serA (CHE218_02280).
Step 2: 3-Phosphonooxypyruvate <=> O-Phospho-L-serine. O-Phospho-L-serine + 2-Oxoglutarate <=> 3-Phosphonooxypyruvate + L-Glutamate (R04173, EC 2.6.1.52). Catalysed by phosphoserine aminotransferase: serC (CHE218_31890).
Step 3: O-Phospho-L-serine <=> L-Serine. Reaction R00582.

Further reactions:
- Acetoacetyl-[acp] <=> (3R)-3-Hydroxybutanoyl-[acyl-carrier protein]. (3R)-3-Hydroxybutanoyl-[acyl-carrier protein] + NADP+ <=> Acetoacetyl-[acp] + NADPH + H+ (R04533, EC 1.1.1.100). Catalysed by 3-oxoacyl-[acyl-carrier protein] reductase: CHE218_07070, CHE218_22710, CHE218_23770.
- Butyryl-[acp] + Malonyl-[acyl-carrier protein] <=> 3-Oxohexanoyl-[acp]. Butyryl-[acp] + Malonyl-[acyl-carrier protein] <=> 3-Oxohexanoyl-[acp] + CO2 + Acyl-carrier protein (R04952, EC 2.3.1.179). Catalysed by 3-oxoacyl-[acyl-carrier-protein] synthase II: CHE218_04720.
- 3-Oxohexanoyl-[acp] <=> (3R)-3-Hydroxyhexanoyl-[acyl-carrier protein]. (3R)-3-Hydroxyhexanoyl-[acyl-carrier protein] + NADP+ <=> 3-Oxohexanoyl-[acp] + NADPH + H+ (R04953, EC 1.1.1.100). Catalysed by 3-oxoacyl-[acyl-carrier protein] reductase: CHE218_07070, CHE218_22710, CHE218_23770.
- Hexanoyl-[acp] + Malonyl-[acyl-carrier protein] <=> 3-Oxooctanoyl-[acp]. Hexanoyl-[acp] + Malonyl-[acyl-carrier protein] <=> 3-Oxooctanoyl-[acp] + CO2 + Acyl-carrier protein (R04957, EC 2.3.1.179). Catalysed by 3-oxoacyl-[acyl-carrier-protein] synthase II: CHE218_04720.
- 3-Oxooctanoyl-[acp] <=> (3R)-3-Hydroxyoctanoyl-[acyl-carrier protein]. (3R)-3-Hydroxyoctanoyl-[acyl-carrier protein] + NADP+ <=> 3-Oxooctanoyl-[acp] + NADPH + H+ (R04536, EC 1.1.1.100). Catalysed by 3-oxoacyl-[acyl-carrier protein] reductase: CHE218_07070, CHE218_22710, CHE218_23770.
- Octanoyl-[acp] + Malonyl-[acyl-carrier protein] <=> 3-Oxodecanoyl-[acp]. Octanoyl-[acp] + Malonyl-[acyl-carrier protein] <=> 3-Oxodecanoyl-[acp] + CO2 + Acyl-carrier protein (R04960, EC 2.3.1.179). Catalysed by 3-oxoacyl-[acyl-carrier-protein] synthase II: CHE218_04720.
- 3-Oxodecanoyl-[acp] <=> (3R)-3-Hydroxydecanoyl-[acyl-carrier protein]. (3R)-3-Hydroxydecanoyl-[acyl-carrier protein] + NADP+ <=> 3-Oxodecanoyl-[acp] + NADPH (R04534, EC 1.1.1.100). Catalysed by 3-oxoacyl-[acyl-carrier protein] reductase: CHE218_07070, CHE218_22710, CHE218_23770.
- Decanoyl-[acp] + Malonyl-[acyl-carrier protein] <=> 3-Oxododecanoyl-[acp]. Decanoyl-[acp] + Malonyl-[acyl-carrier protein] <=> 3-Oxododecanoyl-[acp] + CO2 + Acyl-carrier protein (R04963, EC 2.3.1.179). Catalysed by 3-oxoacyl-[acyl-carrier-protein] synthase II: CHE218_04720.
- 3-Oxododecanoyl-[acp] <=> (3R)-3-Hydroxydodecanoyl-[acyl-carrier protein]. (3R)-3-Hydroxydodecanoyl-[acyl-carrier protein] + NADP+ <=> 3-Oxododecanoyl-[acp] + NADPH + H+ (R04964, EC 1.1.1.100). Catalysed by 3-oxoacyl-[acyl-carrier protein] reductase: CHE218_07070, CHE218_22710, CHE218_23770.
- Dodecanoyl-[acyl-carrier protein] + Malonyl-[acyl-carrier protein] <=> 3-Oxotetradecanoyl-[acp]. Dodecanoyl-[acyl-carrier protein] + Malonyl-[acyl-carrier protein] <=> 3-Oxotetradecanoyl-[acp] + CO2 + Acyl-carrier protein (R04726, EC 2.3.1.179). Catalysed by 3-oxoacyl-[acyl-carrier-protein] synthase II: CHE218_04720.
- 3-Oxotetradecanoyl-[acp] <=> (3R)-3-Hydroxytetradecanoyl-[acyl-carrier protein]. (3R)-3-Hydroxytetradecanoyl-[acyl-carrier protein] + NADP+ <=> 3-Oxotetradecanoyl-[acp] + NADPH + H+ (R04566, EC 1.1.1.100). Catalysed by 3-oxoacyl-[acyl-carrier protein] reductase: CHE218_07070, CHE218_22710, CHE218_23770.
- Tetradecanoyl-[acp] + Malonyl-[acyl-carrier protein] <=> 3-Oxohexadecanoyl-[acp]. Tetradecanoyl-[acp] + Malonyl-[acyl-carrier protein] <=> 3-Oxohexadecanoyl-[acp] + CO2 + Acyl-carrier protein (R04968, EC 2.3.1.179). Catalysed by 3-oxoacyl-[acyl-carrier-protein] synthase II: CHE218_04720.
- 3-Oxohexadecanoyl-[acp] <=> (3R)-3-Hydroxypalmitoyl-[acyl-carrier protein]. (3R)-3-Hydroxypalmitoyl-[acyl-carrier protein] + NADP+ <=> 3-Oxohexadecanoyl-[acp] + NADPH + H+ (R04543, EC 1.1.1.100). Catalysed by 3-oxoacyl-[acyl-carrier protein] reductase: CHE218_07070, CHE218_22710, CHE218_23770.
- Propanoyl-CoA <=> (S)-Methylmalonyl-CoA. ATP + Propanoyl-CoA + HCO3- <=> ADP + Orthophosphate + (S)-Methylmalonyl-CoA (R01859, EC 6.4.1.3). Catalysed by acetyl-CoA/propionyl-CoA/long-chain acyl-CoA carboxylase, biotin carboxylase, biotin carboxyl carrier protein: CHE218_12790.
- 2-Oxoglutarate <=> L-Glutamate. L-Glutamate + NADP+ + H2O <=> 2-Oxoglutarate + Ammonia + NADPH + H+ (R00248, EC 1.4.1.13). Catalysed by glutamate synthase (NADPH) large chain: gltB (CHE218_06230).
- GTP <=> Formamidopyrimidine nucleoside triphosphate. GTP + H2O <=> Formamidopyrimidine nucleoside triphosphate (R00428, EC 3.5.4.16). Catalysed by GTP cyclohydrolase IA: folE (CHE218_17330).
- Formamidopyrimidine nucleoside triphosphate <=> 2,5-Diaminopyrimidine nucleoside triphosphate. Formamidopyrimidine nucleoside triphosphate + H2O <=> 2,5-Diaminopyrimidine nucleoside triphosphate + Formate (R05046, EC 3.5.4.16). Catalysed by GTP cyclohydrolase IA: folE.
- 2,5-Diaminopyrimidine nucleoside triphosphate <=> 2,5-Diamino-6-(5'-triphosphoryl-3',4'-trihydroxy-2'-oxopentyl)-amino-4-oxopyrimidine (R05048, EC 3.5.4.16). Catalysed by GTP cyclohydrolase IA: folE.
- 2,5-Diamino-6-(5'-triphosphoryl-3',4'-trihydroxy-2'-oxopentyl)-amino-4-oxopyrimidine <=> 7,8-Dihydroneopterin 3'-triphosphate. 7,8-Dihydroneopterin 3'-triphosphate + H2O <=> 2,5-Diamino-6-(5'-triphosphoryl-3',4'-trihydroxy-2'-oxopentyl)-amino-4-oxopyrimidine (R04639, EC 3.5.4.16). Catalysed by GTP cyclohydrolase IA: folE.
- 7,8-Dihydroneopterin <=> 6-(Hydroxymethyl)-7,8-dihydropterin. 7,8-Dihydroneopterin <=> Glycolaldehyde + 6-(Hydroxymethyl)-7,8-dihydropterin (R03504, EC 4.1.2.25). Catalysed by 7,8-dihydroneopterin aldolase/epimerase/oxygenase: folB (CHE218_17310).
- 6-(Hydroxymethyl)-7,8-dihydropterin <=> 6-Hydroxymethyl-7,8-dihydropterin diphosphate. ATP + 6-(Hydroxymethyl)-7,8-dihydropterin <=> AMP + 6-Hydroxymethyl-7,8-dihydropterin diphosphate (R03503, EC 2.7.6.3). Catalysed by 2-amino-4-hydroxy-6-hydroxymethyldihydropteridine diphosphokinase: folK (CHE218_17300).
- 6-(Hydroxymethyl)-7,8-dihydropterin <=> Dihydropteroate. 6-(Hydroxymethyl)-7,8-dihydropterin + 4-Aminobenzoate <=> Dihydropteroate + H2O (R03066, EC 2.5.1.15). Catalysed by dihydropteroate synthase: folP (CHE218_17320).
- 6-Hydroxymethyl-7,8-dihydropterin diphosphate <=> Dihydropteroate. 6-Hydroxymethyl-7,8-dihydropterin diphosphate + 4-Aminobenzoate <=> Diphosphate + Dihydropteroate (R03067, EC 2.5.1.15). Catalysed by dihydropteroate synthase: folP.
- L-Methionine <=> S-Adenosyl-L-methionine. Orthophosphate + Diphosphate + S-Adenosyl-L-methionine <=> ATP + L-Methionine + H2O (R00177, EC 2.5.1.6). Catalysed by S-adenosylmethionine synthetase: metK (CHE218_06080).
